# Cardiolipin Biosynthesis CL(18:1(9Z)/20:5(5Z,8Z,11Z,14Z,17Z)/14:0/18:0) (SMP0654604)

Organism: Rattus norvegicus
Category: Metabolite Pathway / Metabolic
Propagated by homology from SMP0215718

## Description
Cardiolipin (CL) is an important component of the inner mitochondrial membrane where it constitutes about 20% of the total lipid composition. It is essential for the optimal function of numerous enzymes that are involved in mitochondrial energy metabolism (Wikipedia). Cardiolipin biosynthesis occurs mainly in the mitochondria, but there also exists an alternative synthesis route for CDP-diacylglycerol that takes place in the endoplasmic reticulum. This second route may supplement this pathway. All membrane-localized enzymes are coloured dark green in the image. First, dihydroxyacetone phosphate (or glycerone phosphate) from glycolysis is used by the cytosolic enzyme glycerol-3-phosphate dehydrogenase [NAD(+)] to synthesize sn-glycerol 3-phosphate. Second, the mitochondrial outer membrane enzyme glycerol-3-phosphate acyltransferase esterifies an acyl-group to the sn-1 position of sn-glycerol 3-phosphate to form 1-acyl-sn-glycerol 3-phosphate (lysophosphatidic acid or LPA). Third, the enzyme 1-acyl-sn-glycerol-3-phosphate acyltransferase converts LPA into phosphatidic acid (PA or 1,2-diacyl-sn-glycerol 3-phosphate) by esterifying an acyl-group to the sn-2 position of the glycerol backbone. PA is then transferred to the inner mitochondrial membrane to continue cardiolipin synthesis. Fourth, magnesium-dependent phosphatidate cytidylyltransferase catalyzes the conversion of PA into CDP-diacylglycerol. Fifth, CDP-diacylglycerol--glycerol-3-phosphate 3-phosphatidyltransferase synthesizes phosphatidylglycerophosphate (PGP). Sixth, phosphatidylglycerophosphatase and protein-tyrosine phosphatase dephosphorylates PGP to form phosphatidylglycerol (PG). Last, cardiolipin synthase catalyzes the synthesis of cardiolipin by transferring a phosphatidyl group from a second CDP-diacylglycerol to PG. It requires a divalent metal cation cofactor.

## References
PMID 15057822, PMID 22673903, PMID 15489334, PMID 15632090